A KEGG organism pathway
Organism: Amycolatopsis sp. FBCC-B4732 (Prokaryotes > Bacteria > Actinomycetota > Amycolatopsis)
The steps and any description are KEGG's general ones. This genome's genes are matched to them by orthology.

## Reaction sequence 1
Step 1: D-Glucose 1-phosphate => dTDP-glucose. dTTP + D-Glucose 1-phosphate <=> Diphosphate + dTDP-glucose (R02328, EC 2.7.7.24). Catalysed by glucose-1-phosphate thymidylyltransferase: rfbA (MUY14_33700), rfbA (MUY14_22475).
Step 2: dTDP-glucose => dTDP-4-oxo-6-deoxy-D-glucose. dTDP-glucose <=> dTDP-4-oxo-6-deoxy-D-glucose + H2O (R06513, EC 4.2.1.46). Catalysed by dTDP-glucose 4,6-dehydratase: rfbB (MUY14_31770), rfbB (MUY14_02415), rfbB (MUY14_22485).
Step 3: dTDP-4-oxo-6-deoxy-D-glucose <=> dTDP-4-dehydro-beta-L-rhamnose (R06514, EC 5.1.3.13). Catalysed by dTDP-4-dehydrorhamnose 3,5-epimerase: MUY14_33765.
Step 4: dTDP-4-dehydro-beta-L-rhamnose => dTDP-L-rhamnose. dTDP-L-rhamnose + NADP+ <=> dTDP-4-dehydro-beta-L-rhamnose + NADPH + H+ (R02777, EC 1.1.1.133). Catalysed by dTDP-4-dehydrorhamnose reductase: rfbD (MUY14_31765).

## Further reactions
D-Glucose 6-phosphate <=> 1D-myo-Inositol 3-phosphate (R07324, EC 5.5.1.4). Catalysed by myo-inositol-1-phosphate synthase: MUY14_37145, MUY14_02950.
1D-myo-Inositol 3-phosphate => myo-Inositol. 1D-myo-Inositol 3-phosphate + H2O <=> myo-Inositol + Orthophosphate (R01187, EC 3.1.3.25). Catalysed by myo-inositol-1(or 4)-monophosphatase: MUY14_34025, MUY14_39845, MUY14_42055, MUY14_11225, MUY14_23360.
myo-Inositol => 2,4,6/3,5-Pentahydroxycyclohexanone. myo-Inositol + NAD+ <=> 2,4,6/3,5-Pentahydroxycyclohexanone + NADH + H+ (R01183, EC 1.1.1.18). Catalysed by myo-inositol 2-dehydrogenase / D-chiro-inositol 1-dehydrogenase: MUY14_27040.
D-Glucose => D-Glucose 6-phosphate. ATP + D-Glucose <=> ADP + D-Glucose 6-phosphate (R00299, EC 2.7.1.2). Catalysed by glucokinase: MUY14_01340, MUY14_24200.

## Compounds on the reference map, across all species
D-Glucose; D-Glucose 6-phosphate; D-Glucose 1-phosphate; myo-Inositol; Streptomycin; dTDP-4-dehydro-beta-L-rhamnose; 2,4,6/3,5-Pentahydroxycyclohexanone; dTDP-glucose; Streptidine 6-phosphate; Streptomycin 6-phosphate; 1-Amino-1-deoxy-scyllo-inositol; Dihydrostreptomycin 6-phosphate; 1-Amino-1-deoxy-scyllo-inositol 4-phosphate; 1-Guanidino-1-deoxy-scyllo-inositol 4-phosphate; 1D-1-Guanidino-3-amino-1,3-dideoxy-scyllo-inositol; dTDP-L-rhamnose; dTDP-L-dihydrostreptose; 1D-myo-Inositol 3-phosphate; 1-Guanidino-1-deoxy-scyllo-inositol; 1D-1-Guanidino-1-deoxy-3-dehydro-scyllo-inositol; O-(1->4)-alpha-L-Dihydrostreptosyl-streptidine 6-phosphate; NDP-N-methyl-L-glucosamine; N1-Amidinostreptamine 6-phosphate; dTDP-4-oxo-6-deoxy-D-glucose

Name of this pathway: Streptomycin biosynthesis - Amycolatopsis sp. FBCC-B4732
KEGG pathway aprt00521
Class: Metabolism > Biosynthesis of other secondary metabolites

Streptomycin is an aminocyclitol-aminoglycoside antibiotic produced by Streptomyces griseus. Streptomycin consists of aminocyclitol (streptidine), 6-deoxyhexose (streptose), and N-methyl-L-glucosamine moieties, which are formed by independent biosynthetic pathways. All of the moieties are derived from D-glucose. The streptidine moiety is synthesized via myo-inositol, which is then oxidized at C-1 and transaminated to give scyllo-inosamine. After phosphorylation, the compound is transamidinated by arginine. The same procedure is repeated at the C-3 position. The streptose moiety is made from D-glucose via a dTDP-glucose pathway. The exact biosynthetic route for the N-methyl-L-glucosamine moiety is unknown, though the biosynthetic gene cluster have been proposed.

## Modules complete in this genome
dTDP-L-Rha biosynthesis, Glc-1P => dTDP-L-Rha (M00793)

## Related pathways
Polyketide sugar unit biosynthesis
